One subsystem of 28025.0 (lanl/friendlyNets), a genome-scale metabolic model of Bifidobacterium animalis: 8 reactions and 7 genes.
The model file names no subsystems; reactions are grouped by the subsystem or pathway that their identifiers have in BiGG, VMH, KEGG or MetaCyc, so a group may be only a fragment of its pathway.

1. ATP:D-ribulose 5-phosphotransferase, EC 2.7.1.16, 2.7.1.47
   D-Ribulose + ATP → D-Ribulose5-phosphate + ADP + H+  (cytosol)
   Genes: UQE63958.1

2. L-Arabinose aldose-ketose-isomerase, EC 5.3.1.4
   L-Arabinose ⇌ L-Ribulose  (cytosol)
   Genes: UQE63956.1

3. ATP:L-ribulose 5-phosphotransferase, EC 2.7.1.16
   ATP + L-Ribulose → ADP + H+ + L-ribulose-5-phosphate  (cytosol)
   Genes: UQE63958.1

4. L-ribulose-5-phosphate 4-epimerase, EC 5.1.3.4
   L-ribulose-5-phosphate ⇌ D-Xylulose5-phosphate  (cytosol)
   Genes: UQE63957.1

5. D-xylose aldose-ketose-isomerase, EC 5.3.1.5
   Xylose ⇌ D-Lyxulose  (cytosol)
   Genes: UQE63538.1

6. ATP:D-xylulose 5-phosphotransferase, EC 2.7.1.17
   D-Lyxulose + ATP → D-Xylulose5-phosphate + ADP + H+  (cytosol)
   Genes: UQE63527.1

7. UTP:alpha-D-glucose-1-phosphate uridylyltransferase, EC 2.7.7.9
   UTP + Glucose-1-phosphate → PPi + UDP-glucose  (cytosol)
   Genes: UQE63267.1

8. UDP-glucose:NAD+ 6-oxidoreductase, EC 1.1.1.22
   UDP-glucose + H2O + 2 NAD ⇌ UDPglucuronate + 2 NADH + 3 H+  (cytosol)
   Genes: UQE62779.1

Subsystem: Pentose and glucuronate interconversions